chlorosalicylate degradation in an organism or community that the file does not name
Subsystem of filtered-Reactions.tbl (DriesClose/Validation-PaRMMoSaHN), a genome-scale metabolic model of an organism or community that the file does not name. It holds 3 reactions and 1 gene.

- H+ + NADH + Maleylacetate → NAD + 3-Oxoadipate in the cytosol. 3-oxoadipate:NAD+ oxidoreductase (EC 1.3.1.32), encoded by BCPNCO_18690.
- H+ + NADPH + Maleylacetate → NADP + 3-Oxoadipate in the cytosol. 3-oxoadipate:NADP+ oxidoreductase (EC 1.3.1.32), encoded by BCPNCO_18690.
- H+ + NADH + 5-Methylmaleylacetate → NAD + 2-Methyl-3-oxoadipate in the cytosol. maleylacetate reductase (EC 1.3.1.32), encoded by BCPNCO_18690.